AGORA2 Streptococcus pneumoniae PNI0153: Transport, extracellular
Organism: Streptococcus pneumoniae PNI0153
139 reactions and 122 genes.

- 4-Aminobenzoate [extracellular space] + H+ [extracellular space] => 4-Aminobenzoate [cytosol] + H+ [cytosol]. 4-aminobenzoic acid transport via proton symport, no gene assigned.
- Acetaldehyde [extracellular space] <=> Acetaldehyde [cytosol]. Acetaldehyde Reversible Transport, no gene assigned. MetaNetX MNXR95212.
- N-acetyl-D-glucosamine [extracellular space] + H+ [extracellular space] => N-acetyl-D-glucosamine [cytosol] + H+ [cytosol]. N-acetylglucosamine transport via proton symport irreversible, no gene assigned.
- N-acetyl-D-glucosamine [extracellular space] + Phosphoenolpyruvate [cytosol] => N-acetyl-D-glucosamine 6-phosphate(2-) [cytosol] + Pyruvate [cytosol]. N-Acetyl-D-glucosamine transport via PEP:Pyr PTS (EC 2.7.1.69), encoded by PNI0153_RS08635 and PNI0153_RS08635 and PNI0153_RS10290 and unknown gene. MetaNetX MNXR81468.
- N-acetylneuraminate [extracellular space] + ATP [cytosol] + H2O [cytosol] => N-acetylneuraminate [cytosol] + ADP [cytosol] + H+ [cytosol] + phosphate [cytosol]. N-acetylneuraminic acid uptake via ABC transporter, no gene assigned.
- Acetate [extracellular space] <=> Acetate [cytosol]. acetate transporter, no gene assigned.
- L-alanyl-L-aspartate [extracellular space] + ATP [cytosol] + H2O [cytosol] => ADP [cytosol] + L-alanyl-L-aspartate [cytosol] + H+ [cytosol] + phosphate [cytosol]. L-alanyl-L-aspartate transport via ABC system, encoded by PNI0153_RS09565 or (PNI0153_RS09575 or PNI0153_RS05500) or (PNI0153_RS09570 or PNI0153_RS14440) or (PNI0153_RS05510 or PNI0153_RS09585 or PNI0153_RS13045 or PNI0153_RS07885 or PNI0153_RS03845 or PNI0153_RS15120). MetaNetX MNXR66728.
- L-alanyl-L-glutamine [extracellular space] + ATP [cytosol] + H2O [cytosol] => ADP [cytosol] + L-alanyl-L-glutamine [cytosol] + H+ [cytosol] + phosphate [cytosol]. L-alanyl-L-glutamine transport via ABC system, encoded by PNI0153_RS09565 or (PNI0153_RS05500 or PNI0153_RS09575) or (PNI0153_RS14440 or PNI0153_RS09570) or (PNI0153_RS07885 or PNI0153_RS03845 or PNI0153_RS15120 or PNI0153_RS05510 or PNI0153_RS09585 or PNI0153_RS13045). MetaNetX MNXR66733.
- L-alanyl-L-glutamate [extracellular space] + ATP [cytosol] + H2O [cytosol] => ADP [cytosol] + L-alanyl-L-glutamate [cytosol] + H+ [cytosol] + phosphate [cytosol]. L-alanyl-L-glutamate transport via ABC system, encoded by PNI0153_RS09565 or (PNI0153_RS05500 or PNI0153_RS09575) or (PNI0153_RS14440 or PNI0153_RS09570) or (PNI0153_RS05510 or PNI0153_RS09585 or PNI0153_RS13045 or PNI0153_RS07885 or PNI0153_RS03845 or PNI0153_RS15120). MetaNetX MNXR27782.
- L-alanylglycine [extracellular space] + ATP [cytosol] + H2O [cytosol] => ADP [cytosol] + L-alanylglycine [cytosol] + H+ [cytosol] + phosphate [cytosol]. L-alanylglycine transport via ABC system, encoded by PNI0153_RS09565 or (PNI0153_RS09575 or PNI0153_RS05500) or (PNI0153_RS14440 or PNI0153_RS09570) or (PNI0153_RS05510 or PNI0153_RS13045 or PNI0153_RS09585 or PNI0153_RS07885 or PNI0153_RS15120 or PNI0153_RS03845). MetaNetX MNXR66734.
- L-alanyl-L-histidine [extracellular space] + ATP [cytosol] + H2O [cytosol] => ADP [cytosol] + L-alanyl-L-histidine [cytosol] + H+ [cytosol] + phosphate [cytosol]. L-alanyl-L-histidine transport via ABC system, encoded by PNI0153_RS09565 or (PNI0153_RS05500 or PNI0153_RS09575) or (PNI0153_RS09570 or PNI0153_RS14440) or (PNI0153_RS07885 or PNI0153_RS03845 or PNI0153_RS15120 or PNI0153_RS05510 or PNI0153_RS09585 or PNI0153_RS13045). MetaNetX MNXR66735.
- L-alanyl-L-leucine [extracellular space] + ATP [cytosol] + H2O [cytosol] => ADP [cytosol] + L-alanyl-L-leucine [cytosol] + H+ [cytosol] + phosphate [cytosol]. L-alanyl-L-leucine transport via ABC system, encoded by PNI0153_RS09565 or (PNI0153_RS09575 or PNI0153_RS05500) or (PNI0153_RS09570 or PNI0153_RS14440) or (PNI0153_RS13045 or PNI0153_RS09585 or PNI0153_RS05510 or PNI0153_RS15120 or PNI0153_RS03845 or PNI0153_RS07885). MetaNetX MNXR66736.
- L-alanyl-L-threonine [extracellular space] + ATP [cytosol] + H2O [cytosol] => ADP [cytosol] + L-alanyl-L-threonine [cytosol] + H+ [cytosol] + phosphate [cytosol]. L-alanyl-L-threonine transport via ABC system, encoded by PNI0153_RS09565 or (PNI0153_RS05500 or PNI0153_RS09575) or (PNI0153_RS09570 or PNI0153_RS14440) or (PNI0153_RS09585 or PNI0153_RS13045 or PNI0153_RS05510 or PNI0153_RS03845 or PNI0153_RS15120 or PNI0153_RS07885). MetaNetX MNXR79909.
- Arbutin [extracellular space] + Phosphoenolpyruvate [cytosol] => Arbutin 6-phosphate [cytosol] + Pyruvate [cytosol]. arbutin transport via PEP:Pyr PTS, encoded by PNI0153_RS05105 and unknown gene and PNI0153_RS10290 and PNI0153_RS05105 and PNI0153_RS05105. MetaNetX MNXR27756.
- L-arabinose [extracellular space] + ATP [cytosol] + H2O [cytosol] => ADP [cytosol] + L-arabinose [cytosol] + H+ [cytosol] + phosphate [cytosol]. L-arabinose transport via ABC system (EC 3.6.3.17), encoded by ((PNI0153_RS09100 or PNI0153_RS09615) and (PNI0153_RS09605 or PNI0153_RS09090) and (PNI0153_RS09095 or PNI0153_RS11905 or PNI0153_RS09610)) or PNI0153_RS08160. MetaNetX MNXR774.
- L-arginine [extracellular space] + ATP [cytosol] + H2O [cytosol] => ADP [cytosol] + L-arginine [cytosol] + H+ [cytosol] + phosphate [cytosol]. L-arginine transport via ABC system (EC 3.6.3.21), encoded by 1159094.3.181_30.peg. MetaNetX MNXR785.
- L-arginine [extracellular space] + Ornithine [cytosol] <=> L-arginine [cytosol] + Ornithine [extracellular space]. Y+Lat2 Utilized Transport, encoded by 1159094.3.762.peg. MetaNetX MNXR30738.
- L-arginine [extracellular space] + H+ [extracellular space] => L-arginine [cytosol] + H+ [cytosol]. L arginine transport in via proton symport, no gene assigned. MetaNetX MNXR786.
- L-asparagine [extracellular space] + H+ [extracellular space] <=> L-asparagine [cytosol] + H+ [cytosol]. L-asparagine reversible transport via proton symport, no gene assigned. MetaNetX MNXR849.
- L-aspartate [extracellular space] + H+ [extracellular space] <=> L-aspartate [cytosol] + H+ [cytosol]. L-aspartate reversible transport via proton symport, no gene assigned. MetaNetX MNXR873.
- ATP [cytosol] + Biotin [extracellular space] + H2O [cytosol] => ADP [cytosol] + Biotin [cytosol] + H+ [cytosol] + phosphate [cytosol]. Biotin transport via ABC system, encoded by 1159094.3.220_16.peg. MetaNetX MNXR27598.
- calcium(2+) [extracellular space] + H+ [cytosol] => calcium(2+) [cytosol] + H+ [extracellular space]. Calcium transport via proton antiport, irreversible, no gene assigned. MetaNetX MNXR1036.
- ATP [cytosol] + Cadmium [cytosol] + H2O [cytosol] => ADP [cytosol] + Cadmium [extracellular space] + H+ [cytosol] + phosphate [cytosol]. cadmium transport out via ABC system (EC 3.6.3.3, 3.6.3.46), encoded by PNI0153_RS06560 or PNI0153_RS04455. MetaNetX MNXR19981.
- Cadmium [cytosol] + H+ [extracellular space] + potassium [extracellular space] <=> Cadmium [extracellular space] + H+ [cytosol] + potassium [cytosol]. cadmium transport out via antiport, reversible, encoded by PNI0153_RS09410. MetaNetX MNXR79902.
- potassium [extracellular space] <=> potassium [cytosol]. potassium transport via uniport reversible (facilitated diffusion), no gene assigned. MetaNetX MNXR3189.
- H+ [extracellular space] + potassium [cytosol] => H+ [cytosol] + potassium [extracellular space]. potassium proton antiporter irreversible, encoded by (PNI0153_RS13510 or PNI0153_RS11850) or (PNI0153_RS13515 or PNI0153_RS11855).
- H+ [extracellular space] + potassium [extracellular space] + Zinc [cytosol] <=> H+ [cytosol] + potassium [cytosol] + Zinc [extracellular space]. Zinc transport out via antiport, encoded by PNI0153_RS09410. MetaNetX MNXR27629.
- ATP [cytosol] + H2O [cytosol] + Zinc [extracellular space] => ADP [cytosol] + H+ [cytosol] + phosphate [cytosol] + Zinc [cytosol]. zinc transport via ABC system (EC 3.6.3.5), encoded by unknown gene and PNI0153_RS06880 and PNI0153_RS06885. MetaNetX MNXR5385.
- cellobiose [extracellular space] + Phosphoenolpyruvate [cytosol] => 6-Phospho-beta-D-glucosyl-(1,4)-D-glucose [cytosol] + Pyruvate [cytosol]. cellobiose transport via PEPPyr PTS, encoded by ((PNI0153_RS12635 or PNI0153_RS09155 or PNI0153_RS13485 or PNI0153_RS09175 or PNI0153_RS13700) and (PNI0153_RS12625 or PNI0153_RS13710)) or (PNI0153_RS12630 or PNI0153_RS09165 or PNI0153_RS13705). MetaNetX MNXR66727.
- ATP [cytosol] + L-cysteinylglycine [extracellular space] + H2O [cytosol] => ADP [cytosol] + L-cysteinylglycine [cytosol] + H+ [cytosol] + phosphate [cytosol]. L-cysteinylglycine transport via ABC system, encoded by PNI0153_RS09565 or (PNI0153_RS05500 or PNI0153_RS09575) or (PNI0153_RS14440 or PNI0153_RS09570) or (PNI0153_RS13045 or PNI0153_RS09585 or PNI0153_RS05510 or PNI0153_RS15120 or PNI0153_RS03845 or PNI0153_RS07885). MetaNetX MNXR1130.
- CO2 [extracellular space] <=> CO2 [cytosol]. CO2 Transporter via Diffusion, no gene assigned. MetaNetX MNXR96810.
- Co2+ [cytosol] <=> Co2+ [extracellular space]. cobalt transport in/out via permease (no H+), encoded by PNI0153_RS08965 or PNI0153_RS12340. MetaNetX MNXR82021.
- ATP [cytosol] + L-cysteine [extracellular space] + H2O [cytosol] => ADP [cytosol] + L-cysteine [cytosol] + H+ [cytosol] + phosphate [cytosol]. L-cysteine transport via ABC system (EC 3.6.3.21), encoded by 1159094.3.1857_19.peg or 1159094.3.377_19.peg or 1159094.3.622_20.peg. MetaNetX MNXR1366.
- meso-2,6-Diaminoheptanedioate [extracellular space] + ATP [cytosol] + H2O [cytosol] => meso-2,6-Diaminoheptanedioate [cytosol] + ADP [cytosol] + H+ [cytosol] + phosphate [cytosol]. M-diaminopimelic acid ABC transport, no gene assigned. MetaNetX MNXR1433.
- ATP [cytosol] + Gemcitabine [extracellular space] + H2O [cytosol] => ADP [cytosol] + Gemcitabine [cytosol] + H+ [cytosol] + phosphate [cytosol]. Gemcitabine (2,2-difluorodeoxycytidine) Purine nucleoside ABC transporter, encoded by 1159094.3.157_25.peg or 1159094.3.158_24.peg or 1159094.3.159_23.peg or 1159094.3.160_22.peg.
- 2,2-Difluorodeoxyuridine [cytosol] => 2,2-Difluorodeoxyuridine [extracellular space]. 2,2-Difluorodeoxyuridine export, encoded by 1159094.3.157_25.peg or 1159094.3.158_24.peg or 1159094.3.159_23.peg or 1159094.3.160_22.peg.
- Dephospho-CoA [extracellular space] + 2 H+ [extracellular space] <=> Dephospho-CoA [cytosol] + 2 H+ [cytosol]. dpcoa[c] transporter, no gene assigned. MetaNetX MNXR30189.
- Ethanol [extracellular space] + H+ [extracellular space] <=> Ethanol [cytosol] + H+ [cytosol]. ethanol reversible transport via proton symport, no gene assigned.
- ATP [cytosol] + Fe2+ [extracellular space] + H2O [cytosol] => ADP [cytosol] + Fe2+ [cytosol] + H+ [cytosol] + phosphate [cytosol]. iron (II) transport via ABC system, no gene assigned. MetaNetX MNXR2211.
- ATP [cytosol] + Fe3+ [extracellular space] + H2O [cytosol] => ADP [cytosol] + Fe3+ [cytosol] + H+ [cytosol] + phosphate [cytosol]. iron (III) transport via ABC system (EC 3.6.3.30), no gene assigned. MetaNetX MNXR2227.
- Folate [extracellular space] + H+ [extracellular space] <=> Folate [cytosol] + H+ [cytosol]. Folate Transport via Proton Symport, no gene assigned. MetaNetX MNXR99612.
- Formate [extracellular space] <=> Formate [cytosol]. formate transport via diffusion, no gene assigned.
- D-Fructose [extracellular space] + Phosphoenolpyruvate [cytosol] => D-Fructose 1-phosphate [cytosol] + Pyruvate [cytosol]. D-fructose transport via PEP:Pyr PTS, encoded by (PNI0153_RS03740 or PNI0153_RS08320) and PNI0153_RS10290 and unknown gene and (PNI0153_RS03740 or PNI0153_RS08320) and (PNI0153_RS03740 or PNI0153_RS08320). MetaNetX MNXR82881.
- D-Fructose [extracellular space] <=> D-Fructose [cytosol]. Transport of D-Fructose via Uniport, no gene assigned. MetaNetX MNXR99663.
- galactitol [extracellular space] + Phosphoenolpyruvate [cytosol] => Galactitol 1-phosphate [cytosol] + Pyruvate [cytosol]. Galactitol transport via PEP:Pyr PTS, encoded by PNI0153_RS10290 and unknown genes. MetaNetX MNXR2532.
- ATP [cytosol] + D-Galactose [extracellular space] + H2O [cytosol] => ADP [cytosol] + D-Galactose [cytosol] + H+ [cytosol] + phosphate [cytosol]. D-galactose transport via ABC system (EC 3.6.3.17), no gene assigned. MetaNetX MNXR50923.
- D-Glucosamine [extracellular space] + Phosphoenolpyruvate [cytosol] => D-Glucosamine 6-phosphate [cytosol] + Pyruvate [cytosol]. D-glucosamine transport via PEP:Pyr PTS, encoded by PNI0153_RS10290 and unknown gene. MetaNetX MNXR2545.
- D-glucuronate [extracellular space] + H+ [extracellular space] <=> D-glucuronate [cytosol] + H+ [cytosol]. glucuronate transport in via proton symport, no gene assigned. MetaNetX MNXR2684.
- ATP [cytosol] + D-glucose [extracellular space] + H2O [cytosol] => ADP [cytosol] + D-glucose [cytosol] + H+ [cytosol] + phosphate [cytosol]. D-glucose transport via ABC system (EC 3.6.3.17), encoded by ((PNI0153_RS09615 or PNI0153_RS09100) and (PNI0153_RS11905 or PNI0153_RS09610 or PNI0153_RS09095) and (PNI0153_RS09605 or PNI0153_RS09090)) or PNI0153_RS08160. MetaNetX MNXR93922.
- D-glucose [extracellular space] + Phosphoenolpyruvate [cytosol] => D-Glucose 6-phosphate [cytosol] + Pyruvate [cytosol]. D-glucose transport via PEP:Pyr PTS, encoded by unknown genes and PNI0153_RS10290 and unknown genes or (PNI0153_RS04325 and PNI0153_RS04325). MetaNetX MNXR93928.
- ATP [cytosol] + L-glutamine [extracellular space] + H2O [cytosol] => ADP [cytosol] + L-glutamine [cytosol] + H+ [cytosol] + phosphate [cytosol]. L-glutamine transport via ABC system (EC 3.6.3.21), encoded by 1159094.3.1403_24.peg. MetaNetX MNXR2704.
- L-glutamate [extracellular space] + H+ [extracellular space] <=> L-glutamate [cytosol] + H+ [cytosol]. L-glutamate transport via proton symport, reversible, no gene assigned. MetaNetX MNXR31615.
- ATP [cytosol] + Glycyl-L-asparagine [extracellular space] + H2O [cytosol] => ADP [cytosol] + Glycyl-L-asparagine [cytosol] + H+ [cytosol] + phosphate [cytosol]. Glycyl-L-asparagine transport via ABC system, encoded by PNI0153_RS09565 or (PNI0153_RS09575 or PNI0153_RS05500) or (PNI0153_RS14440 or PNI0153_RS09570) or (PNI0153_RS15120 or PNI0153_RS03845 or PNI0153_RS07885 or PNI0153_RS13045 or PNI0153_RS09585 or PNI0153_RS05510). MetaNetX MNXR66738.
- ATP [cytosol] + Glycyl-L-aspartate [extracellular space] + H2O [cytosol] => ADP [cytosol] + Glycyl-L-aspartate [cytosol] + H+ [cytosol] + phosphate [cytosol]. Glycyl-L-aspartate transport via ABC system, encoded by PNI0153_RS09565 or (PNI0153_RS05500 or PNI0153_RS09575) or (PNI0153_RS09570 or PNI0153_RS14440) or (PNI0153_RS13045 or PNI0153_RS09585 or PNI0153_RS05510 or PNI0153_RS15120 or PNI0153_RS03845 or PNI0153_RS07885). MetaNetX MNXR66732.
- ATP [cytosol] + glycine betaine [extracellular space] + H2O [cytosol] => ADP [cytosol] + glycine betaine [cytosol] + H+ [cytosol] + phosphate [cytosol]. Glycine betaine transport via ABC system, encoded by PNI0153_RS09435 or PNI0153_RS09430. MetaNetX MNXR2744.
- ATP [cytosol] + Gly-Cys [extracellular space] + H2O [cytosol] => ADP [cytosol] + Gly-Cys [cytosol] + H+ [cytosol] + phosphate [cytosol]. Gly-Cys ABC transporter, encoded by PNI0153_RS09565 or (PNI0153_RS09575 or PNI0153_RS05500) or (PNI0153_RS14440 or PNI0153_RS09570) or (PNI0153_RS07885 or PNI0153_RS03845 or PNI0153_RS15120 or PNI0153_RS05510 or PNI0153_RS09585 or PNI0153_RS13045). MetaNetX MNXR29608.
- Glycerol [cytosol] <=> Glycerol [extracellular space]. Glycerol Transport via Channel, encoded by PNI0153_RS06945. MetaNetX MNXR100343.
- ATP [cytosol] + Glycyl-L-glutamine [extracellular space] + H2O [cytosol] => ADP [cytosol] + Glycyl-L-glutamine [cytosol] + H+ [cytosol] + phosphate [cytosol]. Glycyl-L-glutamine transport via ABC system, encoded by PNI0153_RS09565 or (PNI0153_RS05500 or PNI0153_RS09575) or (PNI0153_RS14440 or PNI0153_RS09570) or (PNI0153_RS07885 or PNI0153_RS15120 or PNI0153_RS03845 or PNI0153_RS05510 or PNI0153_RS13045 or PNI0153_RS09585). MetaNetX MNXR66739.
- ATP [cytosol] + Glycyl-L-glutamate [extracellular space] + H2O [cytosol] => ADP [cytosol] + Glycyl-L-glutamate [cytosol] + H+ [cytosol] + phosphate [cytosol]. Glycyl-L-glutamate transport via ABC system, encoded by PNI0153_RS09565 or (PNI0153_RS05500 or PNI0153_RS09575) or (PNI0153_RS09570 or PNI0153_RS14440) or (PNI0153_RS13045 or PNI0153_RS09585 or PNI0153_RS05510 or PNI0153_RS15120 or PNI0153_RS03845 or PNI0153_RS07885). MetaNetX MNXR66729.
- Glycylleucine [extracellular space] + H+ [extracellular space] => Glycylleucine [cytosol] + H+ [cytosol]. Transport of Glycylleucine by the Apical Pept1 Amino Acid Transporters, encoded by PNI0153_RS09565 or (PNI0153_RS09575 or PNI0153_RS05500) or (PNI0153_RS09570 or PNI0153_RS14440) or (PNI0153_RS13045 or PNI0153_RS09585 or PNI0153_RS05510 or PNI0153_RS15120 or PNI0153_RS03845 or PNI0153_RS07885). MetaNetX MNXR100350.
- ATP [cytosol] + Glycyl-L-methionine [extracellular space] + H2O [cytosol] => ADP [cytosol] + Glycyl-L-methionine [cytosol] + H+ [cytosol] + phosphate [cytosol]. Glycyl-L-methionine transport via ABC system, encoded by PNI0153_RS09565 or (PNI0153_RS05500 or PNI0153_RS09575) or (PNI0153_RS14440 or PNI0153_RS09570) or (PNI0153_RS15120 or PNI0153_RS03845 or PNI0153_RS07885 or PNI0153_RS13045 or PNI0153_RS09585 or PNI0153_RS05510). MetaNetX MNXR66730.
- ATP [cytosol] + Glycylphenylalanine [extracellular space] + H2O [cytosol] => ADP [cytosol] + Glycylphenylalanine [cytosol] + H+ [cytosol] + phosphate [cytosol]. Glycyl-L-phenylalanine transport via ABC system, encoded by PNI0153_RS09565 or (PNI0153_RS05500 or PNI0153_RS09575) or (PNI0153_RS14440 or PNI0153_RS09570) or (PNI0153_RS07885 or PNI0153_RS03845 or PNI0153_RS15120 or PNI0153_RS05510 or PNI0153_RS09585 or PNI0153_RS13045). MetaNetX MNXR29610.
- ATP [cytosol] + Glycylproline [extracellular space] + H2O [cytosol] => ADP [cytosol] + Glycylproline [cytosol] + H+ [cytosol] + phosphate [cytosol]. Glycyl-L-proline transport via ABC system, encoded by PNI0153_RS09565 or (PNI0153_RS09575 or PNI0153_RS05500) or (PNI0153_RS14440 or PNI0153_RS09570) or (PNI0153_RS13045 or PNI0153_RS09585 or PNI0153_RS05510 or PNI0153_RS15120 or PNI0153_RS03845 or PNI0153_RS07885). MetaNetX MNXR27780.
- ATP [cytosol] + Glycyl-L-tyrosine [extracellular space] + H2O [cytosol] => ADP [cytosol] + Glycyl-L-tyrosine [cytosol] + H+ [cytosol] + phosphate [cytosol]. Glycyl-L-tyrosine transport via ABC system, encoded by PNI0153_RS09565 or (PNI0153_RS09575 or PNI0153_RS05500) or (PNI0153_RS09570 or PNI0153_RS14440) or (PNI0153_RS03845 or PNI0153_RS15120 or PNI0153_RS07885 or PNI0153_RS09585 or PNI0153_RS13045 or PNI0153_RS05510). MetaNetX MNXR29611.
- H2O [extracellular space] <=> H2O [cytosol]. H2O Transport via Diffusion, no gene assigned. MetaNetX MNXR98641.
- ATP [cytosol] + H2O [cytosol] + Protoheme [extracellular space] => ADP [cytosol] + H+ [cytosol] + Protoheme [cytosol] + phosphate [cytosol]. Heme transport via ABC system (EC 3.6.3.41), no gene assigned. MetaNetX MNXR76153.
- ATP [cytosol] + H2O [cytosol] + Hg2+ [cytosol] => ADP [cytosol] + H+ [cytosol] + Hg2+ [extracellular space] + phosphate [cytosol]. Mercury (Hg+2) ABC transporter, encoded by PNI0153_RS04455 or PNI0153_RS06560. MetaNetX MNXR2956.
- H+ [extracellular space] + L-histidine [extracellular space] <=> H+ [cytosol] + L-histidine [cytosol]. L-histidine reversible transport via proton symport, no gene assigned. MetaNetX MNXR2972.
- 4-Amino-5-hydroxymethyl-2-methylpyrimidine [extracellular space] + ATP [cytosol] + H2O [cytosol] => 4-Amino-5-hydroxymethyl-2-methylpyrimidine [cytosol] + ADP [cytosol] + H+ [cytosol] + phosphate [cytosol]. Hydroxymethylpyrimidine transport via ABC, encoded by 1159094.3.280_28.peg or 1159094.3.281_29.peg or 1159094.3.282_26.peg.
- ATP [cytosol] + H2O [cytosol] + L-isoleucine [extracellular space] => ADP [cytosol] + H+ [cytosol] + L-isoleucine [cytosol] + phosphate [cytosol]. L-isoleucine transport via ABC system, encoded by 1159094.3.248.peg or 1159094.3.249_25.peg or 1159094.3.250_26.peg or 1159094.3.251_23.peg or 1159094.3.253_22.peg. MetaNetX MNXR3094.
- H+ [extracellular space] + L-isoleucine [extracellular space] <=> H+ [cytosol] + L-isoleucine [cytosol]. L-isoleucine reversible transport via proton symport, encoded by PNI0153_RS04885. MetaNetX MNXR3095.
- L-isoleucine [extracellular space] + Sodium [extracellular space] => L-isoleucine [cytosol] + Sodium [cytosol]. Transport of L-Isoleucine  via Sodium Symport, encoded by 1159094.3.369_27.peg. MetaNetX MNXR100823.
- ATP [cytosol] + H2O [cytosol] + Chicory inulin [extracellular space] => ADP [cytosol] + H+ [cytosol] + Chicory inulin [cytosol] + phosphate [cytosol]. Inulin import through ABC transport system, no gene assigned.
- Lactose [extracellular space] + Phosphoenolpyruvate [cytosol] => Lactose 6-phosphate [cytosol] + Pyruvate [cytosol]. Lactose transport via PEP:Pyr PTS (EC 2.8.3.1), encoded by (PNI0153_RS10255 or PNI0153_RS13505) or (PNI0153_RS13495 or PNI0153_RS10250) or (PNI0153_RS10255 or PNI0153_RS13505). MetaNetX MNXR3198.
- ATP [cytosol] + H2O [cytosol] + L-leucine [extracellular space] => ADP [cytosol] + H+ [cytosol] + L-leucine [cytosol] + phosphate [cytosol]. L-leucine transport via ABC system, encoded by 1159094.3.248.peg or 1159094.3.249_25.peg or 1159094.3.250_26.peg or 1159094.3.251_23.peg or 1159094.3.253_22.peg. MetaNetX MNXR3222.
- H+ [extracellular space] + L-leucine [extracellular space] <=> H+ [cytosol] + L-leucine [cytosol]. L-leucine reversible transport via proton symport, encoded by PNI0153_RS04885. MetaNetX MNXR3223.
- L-leucine [extracellular space] + Sodium [extracellular space] => L-leucine [cytosol] + Sodium [cytosol]. Transport of L-Leucine via Sodium Symport, encoded by 1159094.3.369_27.peg. MetaNetX MNXR101056.
- H+ [extracellular space] + L-lysine [extracellular space] <=> H+ [cytosol] + L-lysine [cytosol]. L-lysine reversible transport via proton symport, encoded by 1159094.3.2109_23.peg or 1159094.3.2110_27.peg. MetaNetX MNXR3355.
- H+ [extracellular space] + L-lactate [extracellular space] <=> H+ [cytosol] + L-lactate [cytosol]. L-Lactate Reversible Transport via Proton Symport, no gene assigned. MetaNetX MNXR101277.
- ATP [cytosol] + H2O [cytosol] + Maltohexaose [extracellular space] => ADP [cytosol] + H+ [cytosol] + Maltohexaose [cytosol] + phosphate [cytosol]. maltohexaose transport via ABC system, encoded by PNI0153_RS06605 or PNI0153_RS06610 or PNI0153_RS06600. MetaNetX MNXR55687.
- ATP [cytosol] + H2O [cytosol] + maltotriose [extracellular space] => ADP [cytosol] + H+ [cytosol] + maltotriose [cytosol] + phosphate [cytosol]. Maltotriose transport via ABC system (EC 3.6.3), encoded by PNI0153_RS06610 and unknown gene and PNI0153_RS06600 and PNI0153_RS06605. MetaNetX MNXR55689.
- ATP [cytosol] + H2O [cytosol] + Maltose [extracellular space] => ADP [cytosol] + H+ [cytosol] + Maltose [cytosol] + phosphate [cytosol]. maltose transport via ABC system (EC 3.6.3.19), encoded by ((PNI0153_RS09100 or PNI0153_RS09615) and (PNI0153_RS09095 or PNI0153_RS09610 or PNI0153_RS11905) and (PNI0153_RS09090 or PNI0153_RS09605)) or PNI0153_RS08160 or (PNI0153_RS06605 and PNI0153_RS06600 and PNI0153_RS06610). MetaNetX MNXR3403.
- Maltose [extracellular space] + Phosphoenolpyruvate [cytosol] => Maltose 6-phosphate [cytosol] + Pyruvate [cytosol]. maltose transport via PEP:Pyr PTS, encoded by PNI0153_RS10290 and unknown gene and PNI0153_RS04325 and PNI0153_RS04325. MetaNetX MNXR3404.
- ATP [cytosol] + H2O [cytosol] + mannotriose (beta-1,4) [extracellular space] => ADP [cytosol] + H+ [cytosol] + mannotriose (beta-1,4) [cytosol] + phosphate [cytosol]. mannotriose transport via ABC transporter, no gene assigned.
- D-Mannose [extracellular space] + Phosphoenolpyruvate [cytosol] => D-Mannose 6-phosphate [cytosol] + Pyruvate [cytosol]. D-mannose transport via PEP:Pyr PTS, encoded by (PNI0153_RS06835 or PNI0153_RS12785) or ((PNI0153_RS06840 or PNI0153_RS12790) and PNI0153_RS12795 and unknown gene and PNI0153_RS12795 and PNI0153_RS10290). MetaNetX MNXR3429.
- ATP [cytosol] + H2O [cytosol] + L-methionyl-L-alanine [extracellular space] => ADP [cytosol] + H+ [cytosol] + L-methionyl-L-alanine [cytosol] + phosphate [cytosol]. L-methionyl-L-alanine transport via ABC system, encoded by PNI0153_RS09565 or (PNI0153_RS05500 or PNI0153_RS09575) or (PNI0153_RS09570 or PNI0153_RS14440) or (PNI0153_RS09585 or PNI0153_RS13045 or PNI0153_RS05510 or PNI0153_RS03845 or PNI0153_RS15120 or PNI0153_RS07885). MetaNetX MNXR79907.
- ATP [cytosol] + H2O [cytosol] + D-Methionine [extracellular space] => ADP [cytosol] + H+ [cytosol] + D-Methionine [cytosol] + phosphate [cytosol]. D-methionine transport via ABC system, encoded by PNI0153_RS12225 and PNI0153_RS12240 and unknown gene. MetaNetX MNXR3489.
- ATP [cytosol] + H2O [cytosol] + L-Methionine Sulfoxide [extracellular space] => ADP [cytosol] + H+ [cytosol] + L-Methionine Sulfoxide [cytosol] + phosphate [cytosol]. L-methionine S-oxide transport via ABC system, encoded by PNI0153_RS12225 and PNI0153_RS12240 and unknown gene. MetaNetX MNXR3496.
- ATP [cytosol] + H2O [cytosol] + L-methionine-R-sulfoxide [extracellular space] => ADP [cytosol] + H+ [cytosol] + L-methionine-R-sulfoxide [cytosol] + phosphate [cytosol]. L-methionine R-oxide transport via ABC system, encoded by PNI0153_RS12225 and PNI0153_RS12240 and unknown gene. MetaNetX MNXR27805.
- ATP [cytosol] + H2O [cytosol] + L-methionine [extracellular space] => ADP [cytosol] + H+ [cytosol] + L-methionine [cytosol] + phosphate [cytosol]. L-methionine transport via ABC system, encoded by 1159094.3.1315_23.peg or 1159094.3.1861_24.peg or 1159094.3.2132_26.peg or 1159094.3.2134_27.peg or 1159094.3.2135_28.peg or 1159094.3.306_23.peg or 1159094.3.921_23.peg. MetaNetX MNXR3503.
- Menaquinone 7 [extracellular space] => Menaquinone 7 [cytosol]. Menaquinone secretion (menaquinone 7), no gene assigned. MetaNetX MNXR80882.
- D-Mannitol [extracellular space] + Phosphoenolpyruvate [cytosol] => D-Mannitol 1-phosphate [cytosol] + Pyruvate [cytosol]. mannitol transport via PEP:Pyr PTS, encoded by unknown genes and PNI0153_RS10290 and unknown gene. MetaNetX MNXR38088.
- ATP [cytosol] + H2O [cytosol] + Mn2+ [extracellular space] => ADP [cytosol] + H+ [cytosol] + Mn2+ [cytosol] + phosphate [cytosol]. manganese transport via ABC system (EC 3.6.3.35), encoded by PNI0153_RS08455 and unknown gene and PNI0153_RS08465 and PNI0153_RS08460. MetaNetX MNXR19986.
- ATP [cytosol] + H2O [cytosol] + Nicotinate [extracellular space] => ADP [cytosol] + H+ [cytosol] + Nicotinate [cytosol] + phosphate [cytosol]. Nicotinic acid transport in via ABC transporter, encoded by 1159094.3.1411.peg.
- H+ [extracellular space] + Sodium [cytosol] <=> H+ [cytosol] + Sodium [extracellular space]. Sodium Proton Antiporter (H:Na Is 1:1), encoded by PNI0153_RS04750 or (unknown gene and PNI0153_RS04750). MetaNetX MNXR101803.
- H+ [cytosol] + Nicotinamide [cytosol] <=> H+ [extracellular space] + Nicotinamide [extracellular space]. Nicotinamide transport by proton symport reversible, no gene assigned. MetaNetX MNXR29121.
- Ammonium [extracellular space] <=> Ammonium [cytosol]. Transport of Ammonium ion (EC 3.2.1.18), no gene assigned. MetaNetX MNXR82602.
- NMN [extracellular space] => NMN [cytosol]. NMN permease, encoded by 1159094.3.1287_8.peg. MetaNetX MNXR3830.
- O2 [extracellular space] => O2 [cytosol]. O2 transport in via diffusion, no gene assigned.
- ATP [cytosol] + H2O [cytosol] + Lead [cytosol] => ADP [cytosol] + H+ [cytosol] + Lead [extracellular space] + phosphate [cytosol]. Lead (Pb+2) ABC transporter, encoded by PNI0153_RS06560 or PNI0153_RS04455. MetaNetX MNXR94339.
- ATP [cytosol] + H2O [cytosol] + phosphate [extracellular space] => ADP [cytosol] + H+ [cytosol] + 2 phosphate [cytosol]. phosphate transport via ABC system (EC 3.6.3.27), encoded by (PNI0153_RS06470 or PNI0153_RS05810) and (PNI0153_RS05805 or PNI0153_RS06475) and (PNI0153_RS05790 or PNI0153_RS05795 or PNI0153_RS06485) and (PNI0153_RS06480 or PNI0153_RS05800). MetaNetX MNXR4293.
- 3 Sodium [extracellular space] + phosphate [extracellular space] => 3 Sodium [cytosol] + phosphate [cytosol]. PIt7ir, encoded by PNI0153_RS13585.
- ATP [cytosol] + H2O [cytosol] + (R)-Pantothenate [extracellular space] => ADP [cytosol] + H+ [cytosol] + phosphate [cytosol] + (R)-Pantothenate [cytosol]. Pantothenate transport via ECF transporter, no gene assigned.
- ATP [cytosol] + H2O [cytosol] + L-proline [extracellular space] => ADP [cytosol] + H+ [cytosol] + phosphate [cytosol] + L-proline [cytosol]. L-proline transport via ABC system, encoded by PNI0153_RS09435 or PNI0153_RS09430. MetaNetX MNXR4453.
- ATP [cytosol] + H2O [cytosol] + Putrescine [extracellular space] => ADP [cytosol] + H+ [cytosol] + phosphate [cytosol] + Putrescine [cytosol]. Putrescine-ABC transport (EC 3.6.3.31), encoded by unknown genes and PNI0153_RS05745 and unknown gene and PNI0153_RS05740 and PNI0153_RS05750 and PNI0153_RS05755. MetaNetX MNXR29076.
- ATP [cytosol] + H2O [cytosol] + Pyridoxine [extracellular space] => ADP [cytosol] + H+ [cytosol] + phosphate [cytosol] + Pyridoxine [cytosol]. Pyridoxine transport via ECF transporter, encoded by 1159094.3.1041_18.peg.
- ATP [cytosol] + H2O [cytosol] + Ubiquinone-8 [extracellular space] => ADP [cytosol] + H+ [cytosol] + phosphate [cytosol] + Ubiquinone-8 [cytosol]. Ubiquinone-8 uptake via ABC transporter, no gene assigned.
- ATP [cytosol] + H2O [cytosol] + Raffinose [extracellular space] => ADP [cytosol] + H+ [cytosol] + phosphate [cytosol] + Raffinose [cytosol]. raffinose transport via ABC system (import), no gene assigned.
- H+ [extracellular space] + Riboflavin [extracellular space] <=> H+ [cytosol] + Riboflavin [cytosol]. riboflavin transport in via proton symport reversible, encoded by PNI0153_RS13550. MetaNetX MNXR4624.
- Phosphoenolpyruvate [cytosol] + Salicin [extracellular space] => Pyruvate [cytosol] + Salicin 6-phosphate [cytosol]. salicin transport via PEP:Pyr PTS, encoded by PNI0153_RS05105 and PNI0153_RS10290 and unknown gene and PNI0153_RS05105 and PNI0153_RS05105. MetaNetX MNXR55898.
- Phosphoenolpyruvate [cytosol] + D-glucitol [extracellular space] => Pyruvate [cytosol] + D-Sorbitol 6-phosphate [cytosol]. D sorbitol transport via PEPPyr PTS, encoded by PNI0153_RS10290 and unknown genes. MetaNetX MNXR4785.
- H+ [extracellular space] + sulfate [extracellular space] <=> H+ [cytosol] + sulfate [cytosol]. sulfate transport in via proton symport, no gene assigned. MetaNetX MNXR4870.
- ATP [cytosol] + H2O [cytosol] + Spermidine [extracellular space] => ADP [cytosol] + H+ [cytosol] + phosphate [cytosol] + Spermidine [cytosol]. spermidine transport via ABC system (EC 3.6.3.31), encoded by PNI0153_RS05745 and unknown genes and PNI0153_RS05755 and unknown gene and PNI0153_RS05750 and PNI0153_RS05740. MetaNetX MNXR29075.
- ATP [cytosol] + H2O [cytosol] + Stachyose [extracellular space] => ADP [cytosol] + H+ [cytosol] + phosphate [cytosol] + Stachyose [cytosol]. stachyose transport via ABC system (import), no gene assigned.
- H+ [extracellular space] + Succinate [extracellular space] <=> H+ [cytosol] + Succinate [cytosol]. succinate transport via proton symport, no gene assigned. MetaNetX MNXR4949.
- Phosphoenolpyruvate [cytosol] + Sucrose [extracellular space] => Pyruvate [cytosol] + Sucrose 6-phosphate [cytosol]. sucrose transport via PEP:Pyr PTS (EC 2.7.1.69), encoded by PNI0153_RS10290 and unknown gene and PNI0153_RS08820 and PNI0153_RS08820. MetaNetX MNXR4963.
- ATP [cytosol] + H2O [cytosol] + Thiamin [extracellular space] => ADP [cytosol] + H+ [cytosol] + phosphate [cytosol] + Thiamin [cytosol]. thiamine transport via ABC system, encoded by 1159094.3.811_25.peg or 1159094.3.812_43.peg or 1159094.3.813_44.peg. MetaNetX MNXR5051.
- H+ [extracellular space] + L-threonine [extracellular space] <=> H+ [cytosol] + L-threonine [cytosol]. L-threonine reversible transport via proton symport, no gene assigned. MetaNetX MNXR5067.
- H+ [extracellular space] + Trimethylamine N-oxide [extracellular space] <=> H+ [cytosol] + Trimethylamine N-oxide [cytosol]. Trimethylamine N-oxide transport via proton symport, reversible, no gene assigned.
- H+ [extracellular space] + trimethylamine [extracellular space] <=> H+ [cytosol] + trimethylamine [cytosol]. Trimethylamine transport via proton symport, reversible, no gene assigned.
- Phosphoenolpyruvate [cytosol] + Trehalose [extracellular space] => Pyruvate [cytosol] + alpha,alpha-Trehalose 6-phosphate [cytosol]. trehalose transport via PEP:Pyr PTS (EC 2.7.1.69), encoded by unknown gene and PNI0153_RS10290 and PNI0153_RS09540 and PNI0153_RS09540. MetaNetX MNXR5126.
- H+ [extracellular space] + uracil [extracellular space] => H+ [cytosol] + uracil [cytosol]. uracil transport in via proton symport, encoded by PNI0153_RS09795.
- ATP [cytosol] + H2O [cytosol] + L-valine [extracellular space] => ADP [cytosol] + H+ [cytosol] + phosphate [cytosol] + L-valine [cytosol]. L-valine transport via ABC system, encoded by 1159094.3.248.peg or 1159094.3.249_25.peg or 1159094.3.250_26.peg or 1159094.3.251_23.peg or 1159094.3.253_22.peg. MetaNetX MNXR5322.
- H+ [extracellular space] + L-valine [extracellular space] <=> H+ [cytosol] + L-valine [cytosol]. L-valine reversible transport via proton symport, encoded by PNI0153_RS04885. MetaNetX MNXR5323.
- Sodium [extracellular space] + L-valine [extracellular space] => Sodium [cytosol] + L-valine [cytosol]. L-Valine Transport in via Sodium Symport, encoded by 1159094.3.369_27.peg. MetaNetX MNXR105189.
- H+ [extracellular space] + Xanthine [extracellular space] => H+ [cytosol] + Xanthine [cytosol]. xanthine transport in via proton symport, encoded by 1159094.3.1275.peg.
- ATP [cytosol] + H2O [cytosol] + aldehydo-D-xylose [extracellular space] => ADP [cytosol] + H+ [cytosol] + phosphate [cytosol] + aldehydo-D-xylose [cytosol]. D-xylose transport via ABC system, no gene assigned. MetaNetX MNXR79874.
- formaldehyde [extracellular space] <=> formaldehyde [cytosol]. Free Diffusion, no gene assigned. MetaNetX MNXR99238.
- Chloride [extracellular space] <=> Chloride [cytosol]. Major Facilitator(MFS) TCDB:2.A.1.14.6, no gene assigned. MetaNetX MNXR1218.
- 7-Aminoclonazepam [extracellular space] <=> 7-Aminoclonazepam [cytosol]. 7-Aminoclonazepam transport, reversible, hypothetical reaction, no gene assigned.
- 7-Amino Nitrozepam [extracellular space] <=> 7-Amino Nitrozepam [cytosol]. 7-Amino Nitrozepam transport, reversible, hypothetical reaction, no gene assigned.
- Chloramphenicol [extracellular space] <=> Chloramphenicol [cytosol]. Chloramphenicol transport, reversible, hypothetical reaction, no gene assigned.
- Clonazepam [extracellular space] <=> Clonazepam [cytosol]. Clonazepam transport, reversible, hypothetical reaction, no gene assigned.
- Nitrosochloramphenicol [extracellular space] <=> Nitrosochloramphenicol [cytosol]. Nitrosochloramphenicol transport, reversible, hypothetical reaction, no gene assigned.
- Nitrazepam, Benzalin, Neozepam [extracellular space] <=> Nitrazepam, Benzalin, Neozepam [cytosol]. Nitrazepam transport, reversible, hypothetical reaction, no gene assigned.
- ATP [cytosol] + Cu2+ [extracellular space] + H2O [cytosol] => ADP [cytosol] + Cu2+ [cytosol] + H+ [cytosol] + phosphate [cytosol]. Copper transport via ABC system (EC 3.6.3.4), encoded by PNI0153_RS06560 or PNI0153_RS04455. MetaNetX MNXR19990.
- ATP [cytosol] + Cu2+ [cytosol] + H2O [cytosol] => ADP [cytosol] + Cu2+ [extracellular space] + H+ [cytosol] + phosphate [cytosol]. Copper export via ATPase (EC 3.6.3, 3.6.3.4), encoded by PNI0153_RS06560 or PNI0153_RS04455. MetaNetX MNXR19990.
- ATP [cytosol] + H2O [cytosol] + magnesium [extracellular space] => ADP [cytosol] + H+ [cytosol] + magnesium [cytosol] + phosphate [cytosol]. magnesium transport via ABC system (EC 3.6.3.2), no gene assigned. MetaNetX MNXR3513.
- magnesium [cytosol] <=> magnesium [extracellular space]. magnesium transport in/out via permease (no H+), encoded by PNI0153_RS08965 or PNI0153_RS12340. MetaNetX MNXR3516.

Genes: PNI0153_RS08635, PNI0153_RS10290, PNI0153_RS09565, PNI0153_RS09575, PNI0153_RS05500, PNI0153_RS09570, PNI0153_RS14440, PNI0153_RS05510, PNI0153_RS09585, PNI0153_RS13045, PNI0153_RS07885, PNI0153_RS03845, PNI0153_RS15120, PNI0153_RS05105, PNI0153_RS09100, PNI0153_RS09615, PNI0153_RS09605, PNI0153_RS09090, PNI0153_RS09095, PNI0153_RS11905, PNI0153_RS09610, PNI0153_RS08160, 1159094.3.181_30.peg, 1159094.3.220_16.peg, PNI0153_RS06560, PNI0153_RS04455, PNI0153_RS09410, PNI0153_RS12635, PNI0153_RS09155, PNI0153_RS13485, PNI0153_RS09175, PNI0153_RS13700, PNI0153_RS12625, PNI0153_RS13710, PNI0153_RS12630, PNI0153_RS09165, PNI0153_RS13705, PNI0153_RS08965, PNI0153_RS12340, 1159094.3.1857_19.peg, 1159094.3.377_19.peg, 1159094.3.622_20.peg, 1159094.3.157_25.peg, 1159094.3.158_24.peg, 1159094.3.159_23.peg, 1159094.3.160_22.peg, PNI0153_RS03740, PNI0153_RS08320, PNI0153_RS04325, 1159094.3.1403_24.peg, PNI0153_RS09435, PNI0153_RS09430, PNI0153_RS06945, 1159094.3.280_28.peg, 1159094.3.281_29.peg, 1159094.3.282_26.peg, 1159094.3.248.peg, 1159094.3.249_25.peg, 1159094.3.250_26.peg, 1159094.3.251_23.peg, 1159094.3.253_22.peg, PNI0153_RS04885, 1159094.3.369_27.peg, PNI0153_RS13510, PNI0153_RS11850, PNI0153_RS13515, PNI0153_RS11855, PNI0153_RS10255, PNI0153_RS13505, PNI0153_RS13495, PNI0153_RS10250, 1159094.3.2109_23.peg, 1159094.3.2110_27.peg, PNI0153_RS06605, PNI0153_RS06610, PNI0153_RS06600, PNI0153_RS06835, PNI0153_RS12785, PNI0153_RS06840, PNI0153_RS12790, PNI0153_RS12795, PNI0153_RS12225, PNI0153_RS12240, 1159094.3.1315_23.peg, 1159094.3.1861_24.peg, 1159094.3.2132_26.peg, 1159094.3.2134_27.peg, 1159094.3.2135_28.peg, 1159094.3.306_23.peg, 1159094.3.921_23.peg, PNI0153_RS08455, PNI0153_RS08465, PNI0153_RS08460, 1159094.3.1411.peg, PNI0153_RS04750, 1159094.3.1287_8.peg, PNI0153_RS06470, PNI0153_RS05810, PNI0153_RS05805, PNI0153_RS06475, PNI0153_RS05790, PNI0153_RS05795, PNI0153_RS06485, PNI0153_RS06480, PNI0153_RS05800, PNI0153_RS13585, PNI0153_RS05745, PNI0153_RS05740, PNI0153_RS05750, PNI0153_RS05755, 1159094.3.1041_18.peg, PNI0153_RS13550, PNI0153_RS08820, 1159094.3.811_25.peg, 1159094.3.812_43.peg, 1159094.3.813_44.peg, PNI0153_RS09540, PNI0153_RS09795, 1159094.3.1275.peg, PNI0153_RS06880, PNI0153_RS06885, 1159094.3.762.peg